KBase model GCF_000192865.1: Streptomycin biosynthesis
Organism: Marinomonas mediterranea MMB-1
7 reactions and 7 genes.
The model file names no subsystems; reactions are grouped by the subsystem or pathway that their identifiers have in BiGG, VMH, KEGG or MetaCyc, so a group may be only a fragment of its pathway.

1. 1D-myo-Inositol 3-phosphate phosphohydrolase (rxn00883_c0), EC 3.1.3.25
   H2O + Inositol 3-phosphate -> Phosphate + L-Inositol  (cytosol)
   Genes: MARME_RS16640 and MARME_RS06930 and MARME_RS03335

2. myo-Inositol:NAD+ 2-oxidoreductase (rxn00879_c0), EC 1.1.1.18
   NAD + L-Inositol <-> NADH + H+ + 2-Inosose  (cytosol)
   Genes: MARME_RS10705 and MARME_RS14945

3. ATP:D-glucose 6-phosphotransferase (rxn00216_c0), EC 2.7.1.1, 2.7.1.2
   ATP + D-Glucose <-> ADP + H+ + D-glucose-6-phosphate  (cytosol)
   Genes: MARME_RS05275

4. dTDP-6-deoxy-L-mannose:NADP+ 4-oxidoreductase (rxn02003_c0), EC 1.1.1.133
   NADP + dTDP-rhamnose <-> NADPH + H+ + dTDP-4-oxo-L-rhamnose  (cytosol)
   Genes: MARME_RS16615

5. dTTP:alpha-D-glucose-1-phosphate thymidylyltransferase (rxn01675_c0), EC 2.7.7.24
   Glucose-1-phosphate + TTP -> PPi + dTDPglucose  (cytosol)

6. dTDPglucose 4,6-hydro-lyase (rxn01997_c0), EC 4.2.1.46
   dTDPglucose -> H2O + dTDP-4-oxo-6-deoxy-D-glucose  (cytosol)

7. dTDP-4-dehydro-6-deoxy-D-glucose 3,5-epimerase (rxn02000_c0), EC 5.1.3.13
   dTDP-4-oxo-6-deoxy-D-glucose -> dTDP-4-oxo-L-rhamnose  (cytosol)